Fatty Acid Biosynthesis (SMP0426307)

Organism: Escherichia coli SE15
Category: Metabolite Pathway / Metabolic

Description
The fatty acid biosynthesis starts from acetyl-CoA reacting either with a holo-[acp] through a 3-oxoacyl-[acp] synthase 3 resulting in an acetyl-[acp] or react with hydrogen carbonate through an ATP driven acetyl-CoA carboxylase resulting in a malonyl-CoA. Malonyl-CoA reacts with a holo-acp] through a malonyl-CoA-ACP transacylase resulting in a malonyl-[acp]. This compound can react with a KASI protein resulting in an acetyl-[acp]. A malonyl-[acp] can also react with an acetyl-[acp] through KASI and KASII or with acetyl-CoA through a beta-ketoacyl-ACP synthase to produce an acetoacetyl-[acp]. An acetoacetyl-[acp] is also known as a 3-oxoacyl-[acp]. A 3-oxoacyl-[acp] is reduced through a NDPH mediated 3-oxoacyl-[acp] reductase resulting in a (3R)-3-hydroxyacyl-[acp] (R3 hydroxydecanoyl-[acp]) which can either join the fatty acid metabolism, be dehydrated by an 3R-hydroxymyristoyl-[acp] dehydratase to produce a trans-2-enoyl-[acp] or be dehydrated by a hydroxydecanoyl-[acp] to produce a trans-delta2 decenoyl-[acp]. Trans-2-enoyl-[acp] is reduced by a NADH driven enoyl-[acp] reductase resulting in a 2,3,4-saturated fatty acyl-[acp]. This product then reacts with malonyl-[acp] through KASI and KASII resulting in a holo-acyl carrier protein and a 3- oxoacyl-[acp]. Trans-delta2 decenoyl-[acp] reacts with a 3-hydroxydecanoyl-[acp] dehydrase producing a cis-delta 3-decenoyl-ACP. This product then reacts with KASI to produce a 3-oxo-cis-delta5-dodecenoyl-[acp], which in turn is reduced by a NADPH driven 3-oxoacyl-[acp] resulting in a 3R-hydroxy cis delta5-dodecenoyl-acp. This product is dehydrated by a (3R)-hydroxymyristoyl-[acp] dehydratase resulting in a trans-delta 3- cis-delta 5-dodecenoyl-[acp] which in turn is reduced by a NADH driven enoyl-[acp] reductase resulting in a cis-delta5-dodecenoyl-acp which becomes a metabolite of fatty acid metabolism

References
PMID 1355089, PMID 9339543, PMID 9278503, PMID 3040739, PMID 3040734, PMID 9205837, PMID 1682920, PMID 1370469, PMID 2660106, PMID 2575489, PMID 1339356, PMID 1314802, PMID 7700236, PMID 3076376, PMID 7768872, PMID 3549687, PMID 9013860, PMID 3277952